Pathway: Microbial metabolism in diverse environments - Crassaminicella profunda
KEGG pathway cprf01120
Organism: Crassaminicella profunda (Prokaryotes > Bacteria > Clostridia > Crassaminicella)
Derived from the reference map by orthology, which does not show that the pathway is active here.
Class: Pathway map

## Pentose phosphate pathway, non-oxidative phase, fructose-6P => ribose-5P (module M00007, complete in this genome)
(1) D-Fructose 6-phosphate + D-Glyceraldehyde 3-phosphate <=> D-Erythrose 4-phosphate + D-Xylulose 5-phosphate (R01067, EC 2.2.1.1). Catalysed by transketolase: K7H06_01810, K7H06_01815.
(2) D-Erythrose 4-phosphate + D-Fructose 6-phosphate <=> Sedoheptulose 7-phosphate + D-Glyceraldehyde 3-phosphate. Sedoheptulose 7-phosphate + D-Glyceraldehyde 3-phosphate <=> D-Erythrose 4-phosphate + D-Fructose 6-phosphate (R08575, EC 2.2.1.2). Catalysed by transaldolase: fsa (K7H06_00155).
(3) Sedoheptulose 7-phosphate + D-Glyceraldehyde 3-phosphate <=> D-Ribose 5-phosphate + D-Xylulose 5-phosphate (R01641, EC 2.2.1.1). Catalysed by transketolase: K7H06_01810, K7H06_01815.
(4) D-Xylulose 5-phosphate <=> D-Ribulose 5-phosphate. D-Ribulose 5-phosphate <=> D-Xylulose 5-phosphate (R01529, EC 5.1.3.1). Catalysed by ribulose-phosphate 3-epimerase: rpe (K7H06_09440).
(5) D-Ribulose 5-phosphate <=> D-Ribose 5-phosphate. D-Ribose 5-phosphate <=> D-Ribulose 5-phosphate (R01056, EC 5.3.1.6). Catalysed by ribose 5-phosphate isomerase B: rpiB (K7H06_00215).

## Phosphate acetyltransferase-acetate kinase pathway, acetyl-CoA => acetate (module M00579, complete in this genome)
(1) Acetyl-CoA <=> Acetyl phosphate. Acetyl-CoA + Orthophosphate <=> CoA + Acetyl phosphate (R00230, EC 2.3.1.8). Catalysed by putative phosphotransacetylase: K7H06_09945, K7H06_13915.
(2) Acetyl phosphate <=> Acetate. ATP + Acetate <=> ADP + Acetyl phosphate (R00315, EC 2.7.2.1). Catalysed by acetate kinase: K7H06_09375.

## Reductive pentose phosphate cycle (Calvin cycle) (module M00165, partly present)
(1) CO2 + D-Ribulose 1,5-bisphosphate <=> 3-Phospho-D-glycerate. Reaction R00024. No gene is listed for this step.
(2) 3-Phospho-D-glycerate <=> 3-Phospho-D-glyceroyl phosphate. ATP + 3-Phospho-D-glycerate <=> ADP + 3-Phospho-D-glyceroyl phosphate (R01512, EC 2.7.2.3). Catalysed by phosphoglycerate kinase: K7H06_10565.
(3) 3-Phospho-D-glyceroyl phosphate <=> D-Glyceraldehyde 3-phosphate. D-Glyceraldehyde 3-phosphate + Orthophosphate + NAD+ <=> 3-Phospho-D-glyceroyl phosphate + NADH + H+ (R01061, EC 1.2.1.12). Catalysed by glyceraldehyde 3-phosphate dehydrogenase (phosphorylating): gap (K7H06_10570), gap (K7H06_11840).
(4) D-Glyceraldehyde 3-phosphate <=> Glycerone phosphate (R01015, EC 5.3.1.1). Catalysed by triosephosphate isomerase (TIM): tpiA (K7H06_10560).
(5) D-Glyceraldehyde 3-phosphate + Glycerone phosphate <=> D-Fructose 1,6-bisphosphate. D-Fructose 1,6-bisphosphate <=> Glycerone phosphate + D-Glyceraldehyde 3-phosphate (R01068, EC 4.1.2.13). Catalysed by fructose-bisphosphate aldolase, class II: K7H06_01035, K7H06_01070, K7H06_01995, K7H06_02090, K7H06_03310, fba (K7H06_11350).
(6) D-Fructose 1,6-bisphosphate <=> D-Fructose 6-phosphate. D-Fructose 1,6-bisphosphate + H2O <=> D-Fructose 6-phosphate + Orthophosphate (R00762, EC 3.1.3.11). Catalysed by fructose-1,6-bisphosphatase II: glpX (K7H06_00160), glpX (K7H06_00165).
(7) D-Fructose 6-phosphate + D-Glyceraldehyde 3-phosphate <=> D-Erythrose 4-phosphate + D-Xylulose 5-phosphate. Reaction R01067 (K7H06_01810, K7H06_01815), as in step 1 of module M00007.
(8) D-Erythrose 4-phosphate + Glycerone phosphate <=> Sedoheptulose 1,7-bisphosphate. Sedoheptulose 1,7-bisphosphate <=> Glycerone phosphate + D-Erythrose 4-phosphate (R01829, EC 4.1.2.13). Catalysed by fructose-bisphosphate aldolase, class II: K7H06_01035, K7H06_01070, K7H06_01995, K7H06_02090, K7H06_03310, fba.
(9) From the product of step 7: D-Erythrose 4-phosphate + D-Fructose 6-phosphate <=> Sedoheptulose 7-phosphate + D-Glyceraldehyde 3-phosphate. Reaction R08575 (fsa), as in step 2 of module M00007.
(10) From the product of step 8: Sedoheptulose 1,7-bisphosphate <=> Sedoheptulose 7-phosphate. Reaction R01845. No gene is listed for this step.
(11) Sedoheptulose 7-phosphate + D-Glyceraldehyde 3-phosphate <=> D-Ribose 5-phosphate + D-Xylulose 5-phosphate. Reaction R01641 (K7H06_01810, K7H06_01815), as in step 3 of module M00007.
(12) D-Ribose 5-phosphate <=> D-Ribulose 5-phosphate. Reaction R01056 (rpiB), as in step 5 of module M00007.
(13) From the product of step 11: D-Xylulose 5-phosphate <=> D-Ribulose 5-phosphate. Reaction R01529 (rpe), as in step 4 of module M00007.
(14) D-Ribulose 5-phosphate <=> D-Ribulose 1,5-bisphosphate. Reaction R01523. No gene is listed for this step.

## Reductive citrate cycle (Arnon-Buchanan cycle) (module M00173, partly present)
(1) Acetyl-CoA <=> Pyruvate. 2 Reduced ferredoxin + Acetyl-CoA + CO2 + 2 H+ <=> 2 Oxidized ferredoxin + Pyruvate + CoA (R01196, EC 1.2.7.1, 1.2.7.11). Catalysed by 2-oxoglutarate/2-oxoacid ferredoxin oxidoreductase subunit alpha: K7H06_00830, K7H06_08185; 2-oxoglutarate/2-oxoacid ferredoxin oxidoreductase subunit beta: K7H06_00835, K7H06_08190; pyruvate-ferredoxin/flavodoxin oxidoreductase: nifJ (K7H06_17750), nifJ (K7H06_18825). Alternatively: Pyruvate + CoA + Oxidized flavodoxin <=> Acetyl-CoA + CO2 + Reduced flavodoxin (R10866, EC 1.2.8.1). Catalysed by pyruvate-ferredoxin/flavodoxin oxidoreductase: nifJ.
(2) Pyruvate <=> Phosphoenolpyruvate. ATP + Pyruvate + Orthophosphate <=> AMP + Phosphoenolpyruvate + Diphosphate (R00206, EC 2.7.9.1). Catalysed by pyruvate, orthophosphate dikinase: ppdK (K7H06_06490).
(3) Phosphoenolpyruvate <=> Oxaloacetate. Reaction R00345. No gene is listed for this step.
* Alternative to steps 2-3: Pyruvate <=> Oxaloacetate. ATP + Pyruvate + HCO3- <=> ADP + Orthophosphate + Oxaloacetate (R00344, EC 6.4.1.1). Catalysed by pyruvate carboxylase: K7H06_12780.
(4) Oxaloacetate <=> (S)-Malate. Reaction R00342. No gene is listed for this step.
(5) (S)-Malate <=> Fumarate. (S)-Malate <=> Fumarate + H2O (R01082, EC 4.2.1.2). Catalysed by fumarate hydratase subunit alpha: K7H06_17065; fumarate hydratase subunit beta: K7H06_17060.
(6) Fumarate <=> Succinate. Reaction R02164 or R00402. No gene is listed for this step.
(7) Succinate <=> Succinyl-CoA. Reaction R00405. No gene is listed for this step.
(8) Succinyl-CoA <=> 2-Oxoglutarate. 2 Reduced ferredoxin + Succinyl-CoA + CO2 + 2 H+ <=> 2 Oxidized ferredoxin + 2-Oxoglutarate + CoA (R01197, EC 1.2.7.11, 1.2.7.3). Catalysed by 2-oxoglutarate/2-oxoacid ferredoxin oxidoreductase subunit alpha: K7H06_00830, K7H06_08185; 2-oxoglutarate/2-oxoacid ferredoxin oxidoreductase subunit beta: K7H06_00835, K7H06_08190; 2-oxoglutarate ferredoxin oxidoreductase subunit delta: K7H06_00825, K7H06_08180; 2-oxoglutarate ferredoxin oxidoreductase subunit gamma: K7H06_00840, K7H06_08195.
(9) 2-Oxoglutarate <=> Isocitrate. Reaction R00267. No gene is listed for this step.
(10) Isocitrate <=> cis-Aconitate. Isocitrate <=> cis-Aconitate + H2O (R01900, EC 4.2.1.3). Catalysed by aconitate hydratase A / 2-methylisocitrate dehydratase: K7H06_14095.
(11) cis-Aconitate <=> Citrate. Citrate <=> cis-Aconitate + H2O (R01325, EC 4.2.1.3). Catalysed by aconitate hydratase A / 2-methylisocitrate dehydratase: K7H06_14095.
(12) Citrate <=> (3S)-Citryl-CoA. Reaction R01322. No gene is listed for this step.
(13) (3S)-Citryl-CoA <=> Oxaloacetate + Acetyl-CoA. Reaction R00354. No gene is listed for this step.

## Pentose phosphate pathway (Pentose phosphate cycle) (module M00004, partly present)
(1) beta-D-Glucose 6-phosphate <=> D-Glucono-1,5-lactone 6-phosphate. Reaction R02736 or R10907. No gene is listed for this step.
(2) D-Glucono-1,5-lactone 6-phosphate <=> 6-Phospho-D-gluconate. Reaction R02035. No gene is listed for this step.
(3) 6-Phospho-D-gluconate <=> D-Ribulose 5-phosphate. Reaction R01528 or R10221. No gene is listed for this step.
(4) D-Ribulose 5-phosphate <=> D-Xylulose 5-phosphate. Reaction R01529 (rpe), as in step 4 of module M00007.
(5) From the product of step 3: D-Ribulose 5-phosphate <=> D-Ribose 5-phosphate. Reaction R01056 (rpiB), as in step 5 of module M00007.
(6) D-Ribose 5-phosphate + D-Xylulose 5-phosphate <=> Sedoheptulose 7-phosphate + D-Glyceraldehyde 3-phosphate. Reaction R01641 (K7H06_01810, K7H06_01815), as in step 3 of module M00007.
(7) Sedoheptulose 7-phosphate + D-Glyceraldehyde 3-phosphate <=> D-Erythrose 4-phosphate + D-Fructose 6-phosphate. Reaction R08575 (fsa), as in step 2 of module M00007.
(8) D-Erythrose 4-phosphate + D-Xylulose 5-phosphate <=> D-Fructose 6-phosphate + D-Glyceraldehyde 3-phosphate. Reaction R01067 (K7H06_01810, K7H06_01815), as in step 1 of module M00007.
(9) D-Fructose 6-phosphate <=> alpha-D-Glucose 6-phosphate. alpha-D-Glucose 6-phosphate <=> D-Fructose 6-phosphate (R13199, EC 5.3.1.9). Catalysed by glucose-6-phosphate isomerase: K7H06_02085.
(10) alpha-D-Glucose 6-phosphate <=> beta-D-Glucose 6-phosphate (R02739, EC 5.3.1.9). Catalysed by glucose-6-phosphate isomerase: K7H06_02085.

## Galacturonate degradation, bacteria, galacturonate => pyruvate + glyceraldehyde-3P (module M00631, partly present)
(1) D-Galacturonate <=> D-Tagaturonate. Reaction R01983. No gene is listed for this step.
(2) D-Tagaturonate <=> D-Altronate. D-Altronate + NAD+ <=> D-Tagaturonate + NADH + H+ (R02555, EC 1.1.1.58). Catalysed by tagaturonate reductase: K7H06_15090.
(3) D-Altronate <=> 2-Dehydro-3-deoxy-D-gluconate. D-Altronate <=> 2-Dehydro-3-deoxy-D-gluconate + H2O (R01540, EC 4.2.1.7). Catalysed by altronate hydrolase: K7H06_15085; altronate dehydratase small subunit: K7H06_04195, K7H06_18300; altronate dehydratase large subunit: K7H06_04200, K7H06_15060, K7H06_18295.
(4) 2-Dehydro-3-deoxy-D-gluconate <=> 2-Dehydro-3-deoxy-6-phospho-D-gluconate. ATP + 2-Dehydro-3-deoxy-D-gluconate <=> ADP + 2-Dehydro-3-deoxy-6-phospho-D-gluconate (R01541, EC 2.7.1.45). Catalysed by 2-dehydro-3-deoxygluconokinase: K7H06_15050, K7H06_15120.
(5) 2-Dehydro-3-deoxy-6-phospho-D-gluconate <=> Pyruvate + D-Glyceraldehyde 3-phosphate. 2-Dehydro-3-deoxy-6-phospho-D-gluconate <=> D-Glyceraldehyde 3-phosphate + Pyruvate (R05605, EC 4.1.2.14). Catalysed by 2-dehydro-3-deoxyphosphogluconate aldolase / (4S)-4-hydroxy-2-oxoglutarate aldolase: K7H06_15125.

## Further reactions
* Acetyl-CoA <=> Malonyl-CoA. ATP + Acetyl-CoA + HCO3- <=> ADP + Orthophosphate + Malonyl-CoA (R00742, EC 6.4.1.2). Catalysed by acetyl-CoA carboxylase, biotin carboxylase subunit: K7H06_15795; acetyl-CoA carboxylase carboxyl transferase subunit alpha: K7H06_15785; acetyl-CoA carboxylase carboxyl transferase subunit beta: accD (K7H06_15790); acetyl-CoA carboxylase biotin carboxyl carrier protein: accB (K7H06_15800).
* (S)-Methylmalonyl-CoA <=> (R)-Methylmalonyl-CoA. (R)-Methylmalonyl-CoA <=> (S)-Methylmalonyl-CoA (R02765, EC 5.1.99.1). Catalysed by methylmalonyl-CoA/ethylmalonyl-CoA epimerase: K7H06_13580, mce (K7H06_17015).
* (R)-Methylmalonyl-CoA <=> Succinyl-CoA (R00833, EC 5.4.99.2). Catalysed by methylmalonyl-CoA mutase, N-terminal domain: K7H06_17030; methylmalonyl-CoA mutase, C-terminal domain: K7H06_17025.
* 4-Hydroxybutyryl-CoA <=> Crotonoyl-CoA. 4-Hydroxybutyryl-CoA <=> Crotonoyl-CoA + H2O (R10782, EC 4.2.1.120). Catalysed by 4-hydroxybutyryl-CoA dehydratase / vinylacetyl-CoA-Delta-isomerase: K7H06_04670, K7H06_04690.
* (S)-3-Hydroxybutanoyl-CoA <=> Acetoacetyl-CoA. (S)-3-Hydroxybutanoyl-CoA + NAD+ <=> Acetoacetyl-CoA + NADH + H+ (R01975, EC 1.1.1.35). Catalysed by 3-hydroxyacyl-CoA dehydrogenase: K7H06_13180.
* Acetoacetyl-CoA <=> Acetyl-CoA. 2 Acetyl-CoA <=> CoA + Acetoacetyl-CoA (R00238, EC 2.3.1.16, 2.3.1.9). Catalysed by acetyl-CoA C-acetyltransferase: K7H06_13585, K7H06_21025; acetyl-CoA acyltransferase: K7H06_13175.
* (R)-3-Hydroxybutanoyl-CoA <=> Crotonoyl-CoA. (R)-3-Hydroxybutanoyl-CoA <=> Crotonoyl-CoA + H2O (R03027, EC 4.2.1.55). Catalysed by 3-hydroxybutyryl-CoA dehydratase: K7H06_13605.
* (2S)-Ethylmalonyl-CoA <=> (2R)-Ethylmalonyl-CoA (R09979, EC 5.1.99.1). Catalysed by methylmalonyl-CoA/ethylmalonyl-CoA epimerase: K7H06_13580, mce.
* Oxaloacetate + Acetyl-CoA <=> Citrate. Citrate + CoA <=> Acetyl-CoA + H2O + Oxaloacetate (R00351, EC 2.3.3.5). Catalysed by 2-methylcitrate synthase: K7H06_14105.
* 2-Oxoglutarate <=> L-Glutamate. L-Glutamate + NADP+ + H2O <=> 2-Oxoglutarate + Ammonia + NADPH + H+ (R00248, EC 1.4.1.13, 1.4.1.4). Catalysed by glutamate dehydrogenase (NADP+): gdhA (K7H06_13985), gdhA (K7H06_14505); glutamate synthase (NADPH) large chain: gltB (K7H06_12295), gltB (K7H06_14405); glutamate synthase (NADPH) small chain: K7H06_04015, K7H06_14410.
* 5-Aminopentanoate <=> 5-Oxopentanoate. 5-Aminopentanoate + 2-Oxoglutarate <=> 5-Oxopentanoate + L-Glutamate (R02274, EC 2.6.1.48). Catalysed by 4-aminobutyrate aminotransferase / (S)-3-amino-2-methylpropionate transaminase / 5-aminovalerate transaminase: gabT (K7H06_06210).
* Glycine <=> L-Serine. 5,10-Methylenetetrahydrofolate + Glycine + H2O <=> Tetrahydrofolate + L-Serine (R00945, EC 2.1.2.1). Catalysed by glycine hydroxymethyltransferase: K7H06_09015.
* Hydroxypyruvate <=> D-Glycerate. D-Glycerate + NAD+ <=> Hydroxypyruvate + NADH + H+ (R01388, EC 1.1.1.29). Catalysed by glycerate dehydrogenase: K7H06_15825.
* D-Glycerate <=> 2-Phospho-D-glycerate. D-Glycerate + ATP <=> 2-Phospho-D-glycerate + ADP (R08572, EC 2.7.1.165). Catalysed by glycerate 2-kinase: K7H06_15465.
* 2-Phospho-D-glycerate <=> Phosphoenolpyruvate. 2-Phospho-D-glycerate <=> Phosphoenolpyruvate + H2O (R00658, EC 4.2.1.11). Catalysed by enolase 1/2/3: eno (K7H06_10555).
* 2-(1,2-Epoxy-1,2-dihydrophenyl)acetyl-CoA <=> 2-Oxepin-2(3H)-ylideneacetyl-CoA (R09837, EC 5.3.3.18). Catalysed by 2-(1,2-epoxy-1,2-dihydrophenyl)acetyl-CoA isomerase: K7H06_13190.
* 3-Oxo-5,6-dehydrosuberyl-CoA <=> 5-Carboxy-2-pentenoyl-CoA. 3-Oxo-5,6-dehydrosuberyl-CoA + CoA <=> 5-Carboxy-2-pentenoyl-CoA + Acetyl-CoA (R09839, EC 2.3.1.223). Catalysed by 2-(1,2-epoxy-1,2-dihydrophenyl)acetyl-CoA isomerase: K7H06_13190.
* (3S)-3-Hydroxyadipyl-CoA <=> 3-Oxoadipyl-CoA. (3S)-3-Hydroxyadipyl-CoA + NAD+ <=> 3-Oxoadipyl-CoA + NADH + H+ (R06941, EC 1.1.1.157). Catalysed by 3-hydroxybutyryl-CoA dehydrogenase: K7H06_17245, K7H06_20225.
* 3-Oxoadipyl-CoA <=> Succinyl-CoA. Succinyl-CoA + Acetyl-CoA <=> CoA + 3-Oxoadipyl-CoA (R00829, EC 2.3.1.16). Catalysed by acetyl-CoA acyltransferase: K7H06_13175.
* Formate + Tetrahydrofolate <=> 10-Formyltetrahydrofolate. Tetrahydrofolate + Formate + ATP <=> ADP + Orthophosphate + 10-Formyltetrahydrofolate (R00943, EC 6.3.4.3). Catalysed by formate--tetrahydrofolate ligase: K7H06_03450, K7H06_14440.
* 10-Formyltetrahydrofolate <=> 5,10-Methenyltetrahydrofolate. 5,10-Methenyltetrahydrofolate + H2O <=> 10-Formyltetrahydrofolate + H+ (R01655, EC 3.5.4.9). Catalysed by methylenetetrahydrofolate dehydrogenase (NADP+) / methenyltetrahydrofolate cyclohydrolase: folD (K7H06_08570).
* 5,10-Methenyltetrahydrofolate <=> 5,10-Methylenetetrahydrofolate. 5,10-Methylenetetrahydrofolate + NADP+ <=> 5,10-Methenyltetrahydrofolate + NADPH (R01220, EC 1.5.1.5). Catalysed by methylenetetrahydrofolate dehydrogenase (NADP+) / methenyltetrahydrofolate cyclohydrolase: folD.
* 5,10-Methylenetetrahydrofolate <=> 5-Methyltetrahydrofolate. 5-Methyltetrahydrofolate + NAD+ <=> 5,10-Methylenetetrahydrofolate + NADH + H+ (R07168, EC 1.5.1.54). Catalysed by methylenetetrahydrofolate reductase (NADH): metF (K7H06_03480).
* L-Aspartate <=> 4-Phospho-L-aspartate. ATP + L-Aspartate <=> ADP + 4-Phospho-L-aspartate (R00480, EC 2.7.2.4). Catalysed by aspartate kinase: K7H06_01205, dapG (K7H06_07750), K7H06_17255.
* 4-Phospho-L-aspartate <=> L-Aspartate 4-semialdehyde. L-Aspartate 4-semialdehyde + Orthophosphate + NADP+ <=> 4-Phospho-L-aspartate + NADPH + H+ (R02291, EC 1.2.1.11). Catalysed by aspartate-semialdehyde dehydrogenase: K7H06_04590.
* D-Fructose 6-phosphate <=> D-Fructose 1,6-bisphosphate. ATP + D-Fructose 6-phosphate <=> ADP + D-Fructose 1,6-bisphosphate (R00756, EC 2.7.1.11). Catalysed by 6-phosphofructokinase 1: pfkA (K7H06_02000), pfkA (K7H06_02095), pfkA (K7H06_03255).
* Sulfate <=> Adenylyl sulfate. ATP + Sulfate <=> Diphosphate + Adenylyl sulfate (R00529, EC 2.7.7.4). Catalysed by bifunctional enzyme CysN/CysC: cysC (K7H06_13720); sulfate adenylyltransferase subunit 2: K7H06_13715.
* Adenylyl sulfate <=> 3'-Phosphoadenylyl sulfate. ATP + Adenylyl sulfate <=> ADP + 3'-Phosphoadenylyl sulfate (R00509, EC 2.7.1.25). Catalysed by adenylylsulfate kinase: cysC (K7H06_14940); bifunctional enzyme CysN/CysC: cysC.
* (Z)-But-2-ene-1,2,3-tricarboxylate <=> (2S,3R)-3-Hydroxybutane-1,2,3-tricarboxylate. (2S,3R)-3-Hydroxybutane-1,2,3-tricarboxylate <=> (Z)-But-2-ene-1,2,3-tricarboxylate + H2O (R04425, EC 4.2.1.99). Catalysed by aconitate hydratase A / 2-methylisocitrate dehydratase: K7H06_14095.
* Glycolate <=> Glyoxylate. Glycolate + NAD+ <=> Glyoxylate + NADH + H+ (R00717, EC 1.1.1.29). Catalysed by glycerate dehydrogenase: K7H06_15825.
* Succinate <=> Succinyl-CoA. Succinyl-CoA + Acetate <=> Acetyl-CoA + Succinate (R10343, EC 2.8.3.18). Catalysed by succinyl-CoA:acetate CoA-transferase: K7H06_15525, K7H06_17035.
* Pyruvate <=> Phosphoenolpyruvate. ATP + Pyruvate <=> ADP + Phosphoenolpyruvate (R00200, EC 2.7.1.40). Catalysed by pyruvate kinase: pyk (K7H06_03260), pyk (K7H06_18745).
* Phosphonoacetaldehyde <=> Acetaldehyde. Phosphonoacetaldehyde + H2O <=> Acetaldehyde + Orthophosphate (R00747, EC 3.11.1.1). Catalysed by phosphonoacetaldehyde hydrolase: K7H06_03550.
* Pyruvate <=> Acetyl-CoA. Acetyl-CoA + Formate <=> CoA + Pyruvate (R00212, EC 2.3.1.54). Catalysed by formate C-acetyltransferase: pflB (K7H06_10245).
* (S)-3-Hydroxybutanoyl-CoA <=> Acetoacetyl-CoA. (S)-3-Hydroxybutanoyl-CoA + NADP+ <=> Acetoacetyl-CoA + NADPH + H+ (R01976, EC 1.1.1.157). Catalysed by 3-hydroxybutyryl-CoA dehydrogenase: K7H06_17245, K7H06_20225.
* L-Glutamate <=> L-Glutamine. 2 L-Glutamate + NADP+ <=> L-Glutamine + 2-Oxoglutarate + NADPH + H+ (R00114, EC 1.4.1.13). Catalysed by glutamate synthase (NADPH) large chain: gltB; glutamate synthase (NADPH) small chain: K7H06_04015, K7H06_14410.
* 4-Aminobutanoate <=> Succinate semialdehyde. 4-Aminobutanoate + 2-Oxoglutarate <=> Succinate semialdehyde + L-Glutamate (R01648, EC 2.6.1.19). Catalysed by 4-aminobutyrate aminotransferase: K7H06_17230; 4-aminobutyrate aminotransferase / (S)-3-amino-2-methylpropionate transaminase / 5-aminovalerate transaminase: gabT.
* L-Glutamyl-tRNA(Glu) <=> (S)-4-Amino-5-oxopentanoate. L-Glutamyl-tRNA(Glu) + NADPH + H+ <=> (S)-4-Amino-5-oxopentanoate + tRNA(Glu) + NADP+ (R04109, EC 1.2.1.70). Catalysed by glutamyl-tRNA reductase: hemA (K7H06_10770).
* (S)-4-Amino-5-oxopentanoate <=> 5-Aminolevulinate. 5-Aminolevulinate <=> (S)-4-Amino-5-oxopentanoate (R02272, EC 5.4.3.8). Catalysed by glutamate-1-semialdehyde 2,1-aminomutase: hemL (K7H06_10735), K7H06_14805.
* 5-Aminolevulinate <=> Porphobilinogen. 2 5-Aminolevulinate <=> Porphobilinogen + 2 H2O (R00036, EC 4.2.1.24). Catalysed by porphobilinogen synthase: hemB (K7H06_10740).
* Porphobilinogen <=> Hydroxymethylbilane. 4 Porphobilinogen + H2O <=> Hydroxymethylbilane + 4 Ammonia (R00084, EC 2.5.1.61). Catalysed by hydroxymethylbilane synthase: hemC (K7H06_10750).
* Hydroxymethylbilane <=> Uroporphyrinogen III. Hydroxymethylbilane <=> Uroporphyrinogen III + H2O (R03165, EC 4.2.1.75). Catalysed by uroporphyrinogen III methyltransferase / synthase: cobA (K7H06_10745).
* Uroporphyrinogen III <=> Precorrin 2. 2 S-Adenosyl-L-methionine + Uroporphyrinogen III <=> 2 S-Adenosyl-L-homocysteine + Precorrin 2 (R03194, EC 2.1.1.107). Catalysed by uroporphyrinogen III methyltransferase / synthase: cobA.
* Isocitrate <=> 2-Oxoglutarate. Isocitrate + NAD+ <=> 2-Oxoglutarate + CO2 + NADH + H+ (R00709, EC 1.1.1.41). Catalysed by isocitrate dehydrogenase (NAD+): K7H06_14100.
* 3-Phospho-D-glycerate <=> 3-Phosphonooxypyruvate. 3-Phospho-D-glycerate + NAD+ <=> 3-Phosphonooxypyruvate + NADH + H+ (R01513, EC 1.1.1.95). Catalysed by D-3-phosphoglycerate dehydrogenase / 2-oxoglutarate reductase: serA (K7H06_18475).
* Glycerone phosphate <=> Methylglyoxal. Glycerone phosphate <=> Methylglyoxal + Orthophosphate (R01016, EC 4.2.3.3). Catalysed by methylglyoxal synthase: mgsA (K7H06_06730).
* D-Ribose 5-phosphate <=> 5-Phospho-alpha-D-ribose 1-diphosphate. ATP + D-Ribose 5-phosphate <=> AMP + 5-Phospho-alpha-D-ribose 1-diphosphate (R01049, EC 2.7.6.1). Catalysed by ribose-phosphate pyrophosphokinase: K7H06_17165.
* Glutaconyl-1-CoA <=> Crotonoyl-CoA. Glutaconyl-1-CoA <=> Crotonoyl-CoA + CO2 (R03028, EC 1.3.8.6, 7.2.4.5). Catalysed by carboxybiotin decarboxylase: K7H06_16995.
* L-Serine <=> O-Acetyl-L-serine. L-Serine + Acetyl-CoA <=> O-Acetyl-L-serine + CoA (R00586, EC 2.3.1.30). Catalysed by serine O-acetyltransferase: cysE (K7H06_16665).
* Hydrogen sulfide + O-Acetyl-L-serine <=> Acetate + L-Cysteine. O-Acetyl-L-serine + Hydrogen sulfide <=> L-Cysteine + Acetate (R00897, EC 2.5.1.47). Catalysed by cysteine synthase: cysK (K7H06_06170).
* L-Serine <=> 5,10-Methylenetetrahydromethanopterin. L-Serine + 5,6,7,8-Tetrahydromethanopterin <=> 5,10-Methylenetetrahydromethanopterin + Glycine + H2O (R09099, EC 2.1.2.1). Catalysed by glycine hydroxymethyltransferase: K7H06_09015.
* 2-Phospho-D-glycerate <=> 3-Phospho-D-glycerate (R01518, EC 5.4.2.12). Catalysed by 2,3-bisphosphoglycerate-independent phosphoglycerate mutase: gpmI (K7H06_14245); 2,3-bisphosphoglycerate-independent phosphoglycerate mutase: K7H06_00785.
* alpha-D-Glucose 6-phosphate <=> beta-D-Fructose 6-phosphate (R02740, EC 5.3.1.9). Catalysed by glucose-6-phosphate isomerase: K7H06_02085.
* Formate <=> CO2. Formate + NAD+ <=> H+ + CO2 + NADH (R00519, EC 1.17.1.9). Catalysed by formate dehydrogenase major subunit: K7H06_14235.
* Coenzyme F420 <=> Reduced coenzyme F420. Coenzyme F420 + Hydrogen <=> Reduced coenzyme F420 (R03025, EC 1.12.98.1). Catalysed by coenzyme F420 hydrogenase subunit beta: K7H06_00440, K7H06_00445.
* 2-Dehydro-3-deoxy-D-gluconate <=> (4S)-4,6-Dihydroxy-2,5-dioxohexanoate. 2-Dehydro-3-deoxy-D-gluconate + NAD+ <=> (4S)-4,6-Dihydroxy-2,5-dioxohexanoate + NADH + H+ (R01542, EC 1.1.1.127). Catalysed by 2-dehydro-3-deoxy-D-gluconate 5-dehydrogenase: kduD (K7H06_12140).
* L-Aspartate 4-semialdehyde <=> (2S,4S)-4-Hydroxy-2,3,4,5-tetrahydrodipicolinate. L-Aspartate 4-semialdehyde + Pyruvate <=> (2S,4S)-4-Hydroxy-2,3,4,5-tetrahydrodipicolinate + H2O (R10147, EC 4.3.3.7). Catalysed by 4-hydroxy-tetrahydrodipicolinate synthase: dapA (K7H06_04585).
* 3-Hydroxypimeloyl-CoA <=> 3-Oxopimeloyl-CoA. 3-Hydroxypimeloyl-CoA + NAD+ <=> 3-Oxopimeloyl-CoA + NADH + H+ (R05305, EC 1.1.1.35). Catalysed by 3-hydroxyacyl-CoA dehydrogenase: K7H06_13180.
* 3-Oxopimeloyl-CoA <=> Glutaryl-CoA. 3-Oxopimeloyl-CoA + CoA <=> Glutaryl-CoA + Acetyl-CoA (R05586, EC 2.3.1.16). Catalysed by acetyl-CoA acyltransferase: K7H06_13175.
* Ammonia <=> L-Glutamine. ATP + L-Glutamate + Ammonia <=> ADP + Orthophosphate + L-Glutamine (R00253, EC 6.3.1.2). Catalysed by glutamine synthetase: K7H06_03850, glnA (K7H06_13155), K7H06_20570.
* Acrylic acid <=> Acrylamide. Acrylic acid + Ammonia <=> Acrylamide + H2O (R05551, EC 3.5.1.4). Catalysed by amidase: K7H06_03990.
* 3'-Phosphoadenylyl sulfate <=> Adenylyl sulfate. 3'-Phosphoadenylyl sulfate + H2O <=> Adenylyl sulfate + Orthophosphate (R00508, EC 3.1.3.7). Catalysed by bifunctional oligoribonuclease and PAP phosphatase NrnA: K7H06_07705.
* Carbamoyl phosphate <=> Ammonia + CO2. ATP + Ammonia + HCO3- <=> ADP + Carbamoyl phosphate + H2O (R00150, EC 2.7.2.2). Catalysed by carbamate kinase: arcC (K7H06_21095).
* D-Glucose 1-phosphate <=> UDP-glucose. UTP + D-Glucose 1-phosphate <=> Diphosphate + UDP-glucose (R00289, EC 2.7.7.9). Catalysed by UTP--glucose-1-phosphate uridylyltransferase: galU (K7H06_00510), galU (K7H06_20495).
* O-Phospho-L-serine <=> L-Serine. O-Phospho-L-serine + H2O <=> L-Serine + Orthophosphate (R00582, EC 3.1.3.3). Catalysed by phosphoserine phosphatase: K7H06_08205.
* D-Fructose 1-phosphate <=> Glycerone phosphate. D-Fructose 1-phosphate <=> Glycerone phosphate + D-Glyceraldehyde (R02568, EC 4.1.2.13). Catalysed by fructose-bisphosphate aldolase, class II: K7H06_01035, K7H06_01070, K7H06_01995, K7H06_02090, K7H06_03310, fba.
* alpha-D-Glucose <=> beta-D-Glucose (R01602, EC 5.1.3.3). Catalysed by aldose 1-epimerase: K7H06_15610.
* beta-D-Glucose <=> beta-D-Glucose 6-phosphate. ATP + beta-D-Glucose <=> ADP + beta-D-Glucose 6-phosphate (R01600, EC 2.7.1.2). Catalysed by glucokinase: K7H06_01140, K7H06_10435.
* alpha-D-Glucose <=> alpha-D-Glucose 6-phosphate. ATP + alpha-D-Glucose <=> ADP + alpha-D-Glucose 6-phosphate (R01786, EC 2.7.1.2). Catalysed by glucokinase: K7H06_01140, K7H06_10435.
* D-Glucose 1-phosphate <=> alpha-D-Glucose 6-phosphate (R00959, EC 5.4.2.2). Catalysed by phosphoglucomutase: K7H06_00565, K7H06_01170.
* Butanoyl-CoA <=> Crotonoyl-CoA. Butanoyl-CoA + FAD <=> FADH2 + Crotonoyl-CoA (R01175, EC 1.3.8.1). Catalysed by butyryl-CoA dehydrogenase: K7H06_14535.
* myo-Inositol <=> 2,4,6/3,5-Pentahydroxycyclohexanone. myo-Inositol + NAD+ <=> 2,4,6/3,5-Pentahydroxycyclohexanone + NADH + H+ (R01183, EC 1.1.1.18). Catalysed by myo-inositol 2-dehydrogenase / D-chiro-inositol 1-dehydrogenase: K7H06_01065, iolG (K7H06_03280), iolG (K7H06_03330), iolG (K7H06_11095).
* 2,4,6/3,5-Pentahydroxycyclohexanone <=> 3D-3,5/4-Trihydroxycyclohexane-1,2-dione. 2,4,6/3,5-Pentahydroxycyclohexanone <=> 3D-3,5/4-Trihydroxycyclohexane-1,2-dione + H2O (R02782, EC 4.2.1.44). Catalysed by inosose dehydratase: K7H06_00995, iolE (K7H06_01025), iolE (K7H06_03325).
* 3D-3,5/4-Trihydroxycyclohexane-1,2-dione <=> 5-Deoxy-D-glucuronate. 3D-3,5/4-Trihydroxycyclohexane-1,2-dione + H2O <=> 5-Deoxy-D-glucuronate (R08603, EC 3.7.1.22). Catalysed by 3D-(3,5/4)-trihydroxycyclohexane-1,2-dione acylhydrolase (decyclizing): iolD (K7H06_01020), iolD (K7H06_03320).
* 5-Deoxy-D-glucuronate <=> 2-Deoxy-5-keto-D-gluconic acid (R08503, EC 5.3.1.30). Catalysed by 5-deoxy-glucuronate isomerase: K7H06_01015, K7H06_03315, K7H06_16765.
* 2-Deoxy-5-keto-D-gluconic acid <=> 2-Deoxy-5-keto-D-gluconic acid 6-phosphate. 2-Deoxy-5-keto-D-gluconic acid + ATP <=> 2-Deoxy-5-keto-D-gluconic acid 6-phosphate + ADP (R05661, EC 2.7.1.92). Catalysed by 5-dehydro-2-deoxygluconokinase: iolC (K7H06_01030), iolC (K7H06_03300).
* L-Homoserine <=> O-Phospho-L-homoserine. ATP + L-Homoserine <=> ADP + O-Phospho-L-homoserine (R01771, EC 2.7.1.39). Catalysed by homoserine kinase: thrB (K7H06_16720).
* O-Phospho-L-homoserine <=> L-Threonine. O-Phospho-L-homoserine + H2O <=> L-Threonine + Orthophosphate (R01466, EC 4.2.3.1). Catalysed by threonine synthase: thrC (K7H06_02220), K7H06_03985, thrC (K7H06_12350).
* L-Threonine <=> Glycine. L-Threonine <=> Glycine + Acetaldehyde (R00751, EC 4.1.2.48). Catalysed by threonine aldolase: ltaE (K7H06_04175), K7H06_12420.
* L-Homoserine <=> L-Aspartate 4-semialdehyde. L-Homoserine + NAD+ <=> L-Aspartate 4-semialdehyde + NADH + H+ (R01773, EC 1.1.1.3). Catalysed by homoserine dehydrogenase: K7H06_10700.
* L-Homoserine <=> L-Aspartate 4-semialdehyde. L-Homoserine + NADP+ <=> L-Aspartate 4-semialdehyde + NADPH + H+ (R01775, EC 1.1.1.3). Catalysed by homoserine dehydrogenase: K7H06_10700.
* L-Homoserine <=> O-Succinyl-L-homoserine. Succinyl-CoA + L-Homoserine <=> CoA + O-Succinyl-L-homoserine (R01777, EC 2.3.1.46). Catalysed by homoserine O-succinyltransferase/O-acetyltransferase: metA (K7H06_04050).
* LL-2,6-Diaminoheptanedioate <=> meso-2,6-Diaminoheptanedioate (R02735, EC 5.1.1.7). Catalysed by diaminopimelate epimerase: dapF (K7H06_04560).
* meso-2,6-Diaminoheptanedioate <=> L-Lysine. meso-2,6-Diaminoheptanedioate <=> L-Lysine + CO2 (R00451, EC 4.1.1.20). Catalysed by diaminopimelate decarboxylase: lysA (K7H06_04555).
* L-Fuculose 1-phosphate <=> (S)-Lactaldehyde + Glycerone phosphate. L-Fuculose 1-phosphate <=> Glycerone phosphate + (S)-Lactaldehyde (R02262, EC 4.1.2.17). Catalysed by L-fuculose-phosphate aldolase: K7H06_19860.
* D-Fructose <=> D-Fructose 1-phosphate. Protein N(pi)-phospho-L-histidine + D-Fructose <=> Protein histidine + D-Fructose 1-phosphate (R03232, EC 2.7.1.202). Catalysed by fructose PTS system EIIA component: K7H06_02100.
* D-Allose 6-phosphate <=> D-Allulose 6-phosphate (R09030, EC 5.3.1.6). Catalysed by ribose 5-phosphate isomerase B: rpiB.
* 3-Hydroxy-3-(4-methylpent-3-en-1-yl)glutaryl-CoA <=> 7-Methyl-3-oxo-6-octenoyl-CoA. 3-Hydroxy-3-(4-methylpent-3-en-1-yl)glutaryl-CoA <=> 7-Methyl-3-oxo-6-octenoyl-CoA + Acetate (R08090, EC 4.1.3.4). Catalysed by hydroxymethylglutaryl-CoA lyase: K7H06_10985.
* 7-Methyl-3-oxo-6-octenoyl-CoA <=> 5-Methylhex-4-enoyl-CoA + Acetyl-CoA. 7-Methyl-3-oxo-6-octenoyl-CoA + CoA <=> 5-Methylhex-4-enoyl-CoA + Acetyl-CoA (R08091, EC 2.3.1.16). Catalysed by acetyl-CoA acyltransferase: K7H06_13175.
* 5-Methyl-3-oxo-4-hexenoyl-CoA <=> 3-Methylcrotonyl-CoA. 5-Methyl-3-oxo-4-hexenoyl-CoA + CoA <=> 3-Methylcrotonyl-CoA + Acetyl-CoA (R08095, EC 2.3.1.16). Catalysed by acetyl-CoA acyltransferase: K7H06_13175.
* 2-Aminoethylphosphonate <=> Phosphonoacetaldehyde. 2-Aminoethylphosphonate + Pyruvate <=> Phosphonoacetaldehyde + L-Alanine (R04152, EC 2.6.1.37). Catalysed by 2-aminoethylphosphonate-pyruvate transaminase: K7H06_03560.
* 2,3,4,5-Tetrahydrodipicolinate <=> (2S,4S)-4-Hydroxy-2,3,4,5-tetrahydrodipicolinate. 2,3,4,5-Tetrahydrodipicolinate + NAD+ + H2O <=> (2S,4S)-4-Hydroxy-2,3,4,5-tetrahydrodipicolinate + NADH + H+ (R04198, EC 1.17.1.8). Catalysed by 4-hydroxy-tetrahydrodipicolinate reductase: dapB (K7H06_04580).
* 2,3,4,5-Tetrahydrodipicolinate <=> (2S,4S)-4-Hydroxy-2,3,4,5-tetrahydrodipicolinate. 2,3,4,5-Tetrahydrodipicolinate + NADP+ + H2O <=> (2S,4S)-4-Hydroxy-2,3,4,5-tetrahydrodipicolinate + NADPH + H+ (R04199, EC 1.17.1.8). Catalysed by 4-hydroxy-tetrahydrodipicolinate reductase: dapB.
* 2,3,4,5-Tetrahydrodipicolinate <=> N-Succinyl-2-L-amino-6-oxoheptanedioate. Succinyl-CoA + 2,3,4,5-Tetrahydrodipicolinate + H2O <=> CoA + N-Succinyl-2-L-amino-6-oxoheptanedioate (R04365, EC 2.3.1.117). Catalysed by 2,3,4,5-tetrahydropyridine-2,6-dicarboxylate N-succinyltransferase: dapD (K7H06_04575).
* N-Succinyl-LL-2,6-diaminoheptanedioate <=> N-Succinyl-2-L-amino-6-oxoheptanedioate. N-Succinyl-LL-2,6-diaminoheptanedioate + 2-Oxoglutarate <=> N-Succinyl-2-L-amino-6-oxoheptanedioate + L-Glutamate (R04475, EC 2.6.1.17). Catalysed by acetylornithine/N-succinyldiaminopimelate aminotransferase: K7H06_18500.
* Benzoylacetyl-CoA <=> Benzoyl-CoA. Benzoylacetyl-CoA + CoA <=> Benzoyl-CoA + Acetyl-CoA (R05506, EC 2.3.1.16). Catalysed by acetyl-CoA acyltransferase: K7H06_13175.
* 2-Phenylacetamide <=> Phenylacetic acid. 2-Phenylacetamide + H2O <=> Phenylacetic acid + Ammonia (R02540, EC 3.5.1.4). Catalysed by amidase: K7H06_03990.
* 3-Hydroxy-5-oxohexanoate <=> 3-Hydroxy-5-oxohexanoyl-CoA. 3-Hydroxy-5-oxohexanoate + Acetyl-CoA <=> 3-Hydroxy-5-oxohexanoyl-CoA + Acetate (R07832, EC 2.8.3.8). Catalysed by acetate CoA/acetoacetate CoA-transferase alpha subunit: K7H06_00260, K7H06_01040, K7H06_02030; acetate CoA/acetoacetate CoA-transferase beta subunit: K7H06_00265, K7H06_01045, K7H06_02035.
* Benzamide <=> Benzoate. Benzamide + H2O <=> Benzoate + Ammonia (R05590, EC 3.5.1.4). Catalysed by amidase: K7H06_03990.
* 1D-chiro-Inositol <=> 1-Keto-D-chiro-inositol. 1D-chiro-Inositol + NAD+ <=> 1-Keto-D-chiro-inositol + NADH + H+ (R09951, EC 1.1.1.369). Catalysed by myo-inositol 2-dehydrogenase / D-chiro-inositol 1-dehydrogenase: K7H06_01065, iolG.
* 1-Keto-D-chiro-inositol <=> 2,4,6/3,5-Pentahydroxycyclohexanone (R09952, EC 5.3.99.11). Catalysed by 2-keto-myo-inositol isomerase: K7H06_11085.
* 3,24-Dioxocholest-4-en-26-oyl-CoA <=> 3-Oxochol-4-en-24-oyl-CoA. 3,24-Dioxocholest-4-en-26-oyl-CoA + CoA <=> 3-Oxochol-4-en-24-oyl-CoA + Propanoyl-CoA (R13467, EC 2.3.1.16). Catalysed by acetyl-CoA acyltransferase: K7H06_13175.
* 3,22-Dioxochol-4-en-24-oyl-CoA <=> 3-Oxopregnene-20-carboxyl-CoA. 3,22-Dioxochol-4-en-24-oyl-CoA + CoA <=> 3-Oxopregnene-20-carboxyl-CoA + Acetyl-CoA (R13471, EC 2.3.1.16). Catalysed by acetyl-CoA acyltransferase: K7H06_13175.
* 3-[(3aS,4S,5R,7aS)-5-Hydroxy-7a-methyl-1-oxooctahydro-1H-inden-4-yl]-3-oxopropanoyl-CoA <=> (3aS,4S,5R,7aS)-5-Hydroxy-7a-methyl-1-oxooctahydro-1H-indene-4-carboxyl-CoA + Acetyl-CoA. 3-[(3aS,4S,5R,7aS)-5-Hydroxy-7a-methyl-1-oxooctahydro-1H-inden-4-yl]-3-oxopropanoyl-CoA + CoA <=> (3aS,4S,5R,7aS)-5-Hydroxy-7a-methyl-1-oxooctahydro-1H-indene-4-carboxyl-CoA + Acetyl-CoA (R13479, EC 2.3.1.16). Catalysed by acetyl-CoA acyltransferase: K7H06_13175.
* 9-Carboxy-6-methyl-3,7-dioxononanoyl-CoA <=> 7-Carboxy-4-methyl-5-oxoheptanoyl-CoA. 9-Carboxy-6-methyl-3,7-dioxononanoyl-CoA + CoA <=> 7-Carboxy-4-methyl-5-oxoheptanoyl-CoA + Acetyl-CoA (R13483, EC 2.3.1.16). Catalysed by acetyl-CoA acyltransferase: K7H06_13175.

## Other genes on the map
* kduI (K7H06_12135): 5-dehydro-4-deoxy-D-glucuronate isomerase [K01815; EC 5.3.1.17]

## Modules complete in this genome
* Pentose phosphate pathway, non-oxidative phase, fructose-6P => ribose-5P (M00007)
* Phosphate acetyltransferase-acetate kinase pathway, acetyl-CoA => acetate (M00579)

## Related pathways
* Glycolysis / Gluconeogenesis; Citrate cycle (TCA cycle); Pentose phosphate pathway; Fructose and mannose metabolism; Purine metabolism; Glycine, serine and threonine metabolism; Lysine biosynthesis; Lysine degradation; Tyrosine metabolism; Phenylalanine metabolism; Benzoate degradation; Phosphonate and phosphinate metabolism; Inositol phosphate metabolism; Pyruvate metabolism; Aminobenzoate degradation; Glyoxylate and dicarboxylate metabolism; Styrene degradation; Methane metabolism; Carbon fixation by Calvin cycle; Other carbon fixation pathways; Vitamin B6 metabolism; Nicotinate and nicotinamide metabolism; Pinene, camphor and geraniol degradation; Nitrogen metabolism; Sulfur metabolism
